Glycerophospholipid metabolism in Faecalibacterium prausnitzii 1 (metagenomic species pangenome msp_0301)
Subsystem of Gut microbiome atlas model msp_0301, a genome-scale metabolic model of Faecalibacterium prausnitzii 1 (metagenomic species pangenome msp_0301). It holds 8 reactions.
The model file names no subsystems; reactions are grouped by the subsystem or pathway that their identifiers have in BiGG, VMH, KEGG or MetaCyc, so a group may be only a fragment of its pathway.

1. sn-Glycerol-3-phosphate:NAD+ 2-oxidoreductase, EC 1.1.1.8, 1.1.1.94, 1.1.1.261
   NADH + H+ + Glycerone-phosphate => NAD + Glycerol-3-phosphate  (cytosol)

2. CDPdiacylglycerol:sn-glycerol-3-phosphate 3-phosphatidyltransferase, EC 2.7.8.5
   Glycerol-3-phosphate + CDP-diacylglycerol => CMP + Phosphatidylglycerophosphate  (cytosol)

3. Phosphatidylglycerophosphate phosphohydrolase, EC 3.1.3.27
   H2O + Phosphatidylglycerophosphate => Phosphate + H+ + Phosphatidylglycerol  (cytosol)

4. cardiolipin synthase, EC 2.7.8.-
   2 Phosphatidylglycerol <=> Glycerol + Cardiolipin  (cytosol)

5. sn-Glycero-3-phosphocholine glycerophosphohydrolase, EC 3.1.4.2, 3.1.4.46
   H2O + Glycerophosphocholine => Glycerol-3-phosphate + Choline  (cytosol)

6. sn-Glycero-3-phosphoethanolamine glycerophosphohydrolase, EC 3.1.4.2, 3.1.4.46
   H2O + Glycerophosphoethanolamine => Glycerol-3-phosphate + Aminoethanol  (cytosol)

7. CTP:phosphatidate cytidyltransferase, EC 2.7.7.41
   CTP + 1,2-diacyl-sn-glycerol 3-phosphate <=> PPi + CDP-diacylglycerol  (cytosol)

8. Phsophatidyl-L-serine carboxy-lyase, EC 4.1.1.65
   H+ + ps_BS => CO2 + Phosphatidylethanolamine  (cytosol)